KEGG-3 (Salb-GEM): alpha-Linolenic acid metabolism
Organism: Streptomyces albus J1074
6 reactions and 4 genes.

reaction | equation | compartment | EC | gene rule | PMID
R07888: rxn07678 | FAD + OPC8-CoA <-> FADH2 + trans-2-Enoyl-OPC8-CoA | system | 1.3.3.6 | WP_003946657.1 | -
R07891: rxn07681 | Acetyl-CoA + OPC6-CoA <-> CoA + 3-Oxo-OPC8-CoA | system | 2.3.1.16 | WP_003950198.1 or WP_003950367.1 or WP_003951579.1 | -
R07892: rxn07682 | FAD + OPC6-CoA <-> FADH2 + trans-2-Enoyl-OPC6-CoA | system | 1.3.3.6 | WP_003946657.1 | -
R07895: rxn07685 | Acetyl-CoA + OPC4-CoA <-> CoA + 3-Oxo-OPC6-CoA | system | 2.3.1.16 | WP_003950198.1 or WP_003950367.1 or WP_003951579.1 | -
R07896: rxn07686 | FAD + OPC4-CoA <-> FADH2 + trans-2-Enoyl-OPC4-CoA | system | 1.3.3.6 | WP_003946657.1 | -
R07899: rxn07689 | Acetyl-CoA + (+)-7-Isojasmonic acid CoA <-> CoA + 3-Oxo-OPC4-CoA | system | 2.3.1.16 | WP_003950198.1 or WP_003950367.1 or WP_003951579.1 | -